D-Glutamine and D-glutamate metabolism in an organism or community that the file does not name
Subsystem of PS_prokka_gapfilled_D-Glucose (NJPBioInfoProjects/bf768_final_project_psimiae_database), a genome-scale metabolic model of an organism or community that the file does not name. It holds 3 reactions.
The model file names no subsystems; reactions are grouped by the subsystem or pathway that their identifiers have in BiGG, VMH, KEGG or MetaCyc, so a group may be only a fragment of its pathway.

1. UDP-N-acetylmuramate:L-alanine ligase (ADP-forming), EC 6.3.2.8
   L-Alanine + ATP + UDP-MurNAc → H+ + ADP + UDP-N-acetylmuramoyl-L-alanine + Phosphate  (cytosol)

2. UDP-N-acetylmuramoyl-L-alanine:D-glutamate ligase(ADP-forming), EC 6.3.2.9
   ATP + UDP-N-acetylmuramoyl-L-alanine + D-Glutamate → UDP-N-acetylmuramoyl-L-alanyl-D-glutamate + H+ + ADP + Phosphate  (cytosol)

3. glutamate racemase, EC 5.1.1.3
   L-Glutamate → D-Glutamate  (cytosol)